# Pyruvate metabolism - Streptomyces sp. CLI2509
KEGG pathway stcl00620
Organism: Streptomyces sp. CLI2509 (Prokaryotes > Bacteria > Actinomycetota > Streptomyces)
Genes are placed on KEGG's reference pathway by orthology. The organism may not use every step.
Only part of this genome's gene assignments is listed here.
Class: Metabolism > Carbohydrate metabolism

Reactions
(S)-Malate <=> Fumarate. (S)-Malate <=> Fumarate + H2O (R01082, EC 4.2.1.2). Catalysed by fumarate hydratase, class II: aspA (CAC01_20715).
